Lactobacillus florum DSM 22689 = JCM 16035 (Tjmoutinho/Lactobacillus): Primary bile acid biosynthesis
Organism: Fructilactobacillus florum DSM 22689 = JCM 16035
6 reactions and 2 genes.
The model file names no subsystems; reactions are grouped by the subsystem or pathway that their identifiers have in BiGG, VMH, KEGG or MetaCyc, so a group may be only a fragment of its pathway.

reaction | equation | compartment | EC | gene rule | PMID
rxn02796_c: chenodeoxycholoyltaurine amidohydrolase | H2O + Taurochenodeoxycholate <-> Taurine + Chenodiol | cytosol | 3.5.1.24, 3.5.1.74 | 1423745_._4_._peg_._987 | -
rxn02015_c: Taurocholate amidohydrolase | H2O + Taurocholate <-> Taurine + Cholate | cytosol | 3.5.1.24 | 1423745_._4_._peg_._987 | -
rxn04068_c: Glycocholate amidohydrolase | H2O + Glycocholate <-> Glycine + Cholate | cytosol | 3.5.1.24 | 1423745_._4_._peg_._987 | -
rxn02795_c: Glycochenodeoxycholate amidohydrolase | H2O + Glycochenodeoxycholate <-> Glycine + Chenodiol | cytosol | 3.5.1.24 | 1423745_._4_._peg_._987 | -
rxn03289_c: 3alpha,7alpha,12alpha,24-tetrahydroxy-5beta-cholestanoyl-CoA:NAD+ oxidoreductase | NAD + 3alpha,7alpha,12alpha,24-Tetrahydroxy-5beta-cholestanoyl-CoA <-> NADH + H+ + 3alpha,7alpha,12alpha-Trihydroxy-5beta-24-oxocholestanoyl-CoA | cytosol | 1.1.1.35 | 1423745_._4_._peg_._1348 | -
rxn03287_c: 3alpha,7alpha,24-trihydroxy-5beta-cholestanoyl-CoA:NAD+ oxidoreductase | NAD + 3alpha,7alpha,24-Trihydroxy-5beta-cholestanoyl-CoA <-> NADH + H+ + 3alpha,7alpha-Dihydroxy-5beta-24-oxocholestanoyl-CoA | cytosol | 1.1.1.35 | 1423745_._4_._peg_._1348 | -

Genes: 1423745_._4_._peg_._987, 1423745_._4_._peg_._1348